Fatty acid biosynthesis in Parabacteroides distasonis (strain ATCC 8503 / DSM 20701 / NCTC 11152)
Subsystem of Path2Models BMID000000140276, a genome-scale metabolic model of Parabacteroides distasonis (strain ATCC 8503 / DSM 20701 / NCTC 11152). It holds 43 reactions and 21 genes.
The model assigns no subsystems; reactions are grouped by the KEGG pathway of their KEGG reaction, so a group may be only a fragment of its pathway. Arrows are two-way because the pipeline did not curate directions.

1. Hexadecanoyl-[acyl-carrier protein]:malonyl-CoA C-acyltransferase(decarboxylating, oxoacyl- and enoyl-reducing) (MNXR1835_i), EC 1.3.1.9, 2.3.1.86
   H(+) + NADH(2-) + trans-Hexadec-2-enoyl-[acp] <=> NAD(+) + palmitoyl-[acyl-carrier protein]  (intracellular)
   Genes: BDI_1603 or BDI_3383
   KEGG R04969

2. R07762 (MNXR36453_i), EC 2.3.1.179, 2.3.1.199, 2.3.1.41
   CO(2) + 3-Oxostearoyl-[acp] + holo-[acyl-carrier protein] <=> carboxyacetyl-[acyl-carrier protein] + palmitoyl-[acyl-carrier protein]  (intracellular)
   Genes: BDI_2827
   KEGG R07762

3. Hexadecanoyl-[acyl-carrier protein:malonyl-CoA C-acyltransferase(decarboxylating, oxoacyl- and enoyl-reducing and thioester-hydrolysing) (MNXR1836_i), EC 1.3.1.10, 2.3.1.85
   H(+) + trans-Hexadec-2-enoyl-[acp] + NADPH <=> NADP(+) + palmitoyl-[acyl-carrier protein]  (intracellular)
   Genes: BDI_1603 or BDI_3383
   KEGG R04970

4. R07763 (MNXR192_i), EC 1.1.1.100
   H(+) + 3-Oxostearoyl-[acp] + NADPH <=> 3-Hydroxyoctadecanoyl-[acp] + NADP(+)  (intracellular)
   Genes: BDI_0189 or BDI_0570 or BDI_1496
   KEGG R07763

5. (3R)-3-Hydroxypalmitoyl-[acyl-carrier-protein]:NADP+ oxidoreductase (MNXR190_i), EC 1.1.1.100, 2.3.1.85, 2.3.1.86
   H(+) + 3-oxopalmitoyl-[acyl-carrier protein] + NADPH <=> (3R)-3-Hydroxypalmitoyl-[acyl-carrier protein] + NADP(+)  (intracellular)
   Genes: BDI_0189 or BDI_0570 or BDI_1496
   KEGG R04543

6. (3R)-3-Hydroxypalmitoyl-[acyl-carrier-protein] hydro-lyase (MNXR146_i), EC 2.3.1.85, 2.3.1.86, 4.2.1.59, 4.2.1.61
   H2O + trans-Hexadec-2-enoyl-[acp] <=> (3R)-3-Hydroxypalmitoyl-[acyl-carrier protein]  (intracellular)
   Genes: BDI_2105
   KEGG R04544

7. (3R)-3-Hydroxytetradecanoyl-[acyl-carrier-protein]:NADP+ oxidoreductase (MNXR188_i), EC 1.1.1.100, 2.3.1.85, 2.3.1.86
   H(+) + 3-Oxotetradecanoyl-[acp] + NADPH <=> (3R)-3-Hydroxytetradecanoyl-[acyl-carrier protein] + NADP(+)  (intracellular)
   Genes: BDI_0189 or BDI_0570 or BDI_1496
   KEGG R04566

8. (3R)-3-Hydroxypalmitoyl-[acyl-carrier-protein] hydro-lyase (MNXR144_i), EC 2.3.1.85, 2.3.1.86, 4.2.1.59, 4.2.1.61
   H2O + trans-Tetradec-2-enoyl-[acp] <=> (3R)-3-Hydroxytetradecanoyl-[acyl-carrier protein]  (intracellular)
   Genes: BDI_2105
   KEGG R04568

9. (3R)-3-Hydroxydodecanoyl-[acyl-carrier-protein]:NADP+ oxidoreductase (MNXR186_i), EC 1.1.1.100, 2.3.1.85, 2.3.1.86
   H(+) + 3-Oxododecanoyl-[acp] + NADPH <=> (R)-3-Hydroxydodecanoyl-[acp] + NADP(+)  (intracellular)
   Genes: BDI_0189 or BDI_0570 or BDI_1496
   KEGG R04964

10. (3R)-3-Hydroxybutanoyl-[acyl-carrier-protein] hydro-lyase (MNXR142_i), EC 2.3.1.85, 2.3.1.86, 4.2.1.58, 4.2.1.59, 4.2.1.60, 4.2.1.61
   H2O + trans-Dodec-2-enoyl-[acp] <=> (R)-3-Hydroxydodecanoyl-[acp]  (intracellular)
   Genes: BDI_2105
   KEGG R04965

11. (3R)-3-Hydroxydecanoyl-[acyl-carrier-protein]:NADP+ oxidoreductase (MNXR185_i), EC 1.1.1.100, 2.3.1.85, 2.3.1.86
   H(+) + 3-Oxodecanoyl-[acp] + NADPH <=> (3R)-3-Hydroxydecanoyl-[acyl-carrier protein] + NADP(+)  (intracellular)
   Genes: BDI_0189 or BDI_0570 or BDI_1496
   KEGG R04534

12. (3R)-3-Hydroxybutanoyl-[acyl-carrier-protein] hydro-lyase (MNXR141_i), EC 2.3.1.85, 2.3.1.86, 4.2.1.58, 4.2.1.59, 4.2.1.60, 4.2.1.61
   H2O + trans-Dec-2-enoyl-[acp] <=> (3R)-3-Hydroxydecanoyl-[acyl-carrier protein]  (intracellular)
   Genes: BDI_2105
   KEGG R04535

13. (3R)-3-Hydroxyoctanoyl-[acyl-carrier-protein]:NADP+ oxidoreductase (MNXR196_i), EC 1.1.1.100, 2.3.1.85, 2.3.1.86
   H(+) + 3-Oxooctanoyl-[acp] + NADPH <=> (3R)-3-Hydroxyoctanoyl-[acyl-carrier protein] + NADP(+)  (intracellular)
   Genes: BDI_0189 or BDI_0570 or BDI_1496
   KEGG R04536

14. (3R)-3-Hydroxybutanoyl-[acyl-carrier-protein] hydro-lyase (MNXR152_i), EC 2.3.1.85, 2.3.1.86, 4.2.1.58, 4.2.1.59, 4.2.1.61
   H2O + trans-Oct-2-enoyl-[acp] <=> (3R)-3-Hydroxyoctanoyl-[acyl-carrier protein]  (intracellular)
   Genes: BDI_2105
   KEGG R04537

15. (3R)-3-Hydroxyhexanoyl-[acyl-carrier-protein]:NADP+ oxidoreductase (MNXR195_i), EC 1.1.1.100, 2.3.1.85, 2.3.1.86
   H(+) + 3-Oxohexanoyl-[acp] + NADPH <=> (R)-3-Hydroxyhexanoyl-[acp] + NADP(+)  (intracellular)
   Genes: BDI_0189 or BDI_0570 or BDI_1496
   KEGG R04953

16. (3R)-3-Hydroxybutanoyl-[acyl-carrier-protein] hydro-lyase (MNXR151_i), EC 2.3.1.85, 2.3.1.86, 4.2.1.58, 4.2.1.59
   H2O + trans-Hex-2-enoyl-[acp] <=> (R)-3-Hydroxyhexanoyl-[acp]  (intracellular)
   Genes: BDI_2105
   KEGG R04954

17. (3R)-3-Hydroxybutanoyl-[acyl-carrier protein]:NADP+ oxidoreductase (MNXR15709_i), EC 1.1.1.100, 2.3.1.85, 2.3.1.86
   H(+) + acetoacetyl-[acyl-carrier protein] + NADPH <=> NADP(+) + (3R)-3-Hydroxybutanoyl-[acyl-carrier protein]  (intracellular)
   Genes: BDI_0189 or BDI_0570 or BDI_1496
   KEGG R04533

18. (3R)-3-Hydroxybutanoyl-[acyl-carrier-protein] hydro-lyase (MNXR7646_i), EC 4.2.1.58, 4.2.1.59
   H2O + But-2-enoyl-[acyl-carrier protein] <=> (3R)-3-Hydroxybutanoyl-[acyl-carrier protein]  (intracellular)
   Genes: BDI_2105
   KEGG R04428

19. Tetradecanoyl-[acyl-carrier protein]:malonyl-CoA C-acyltransferase(decarboxylating, oxoacyl- and enoyl-reducing and thioester-hydrolysing) (MNXR1832_i), EC 1.3.1.10, 2.3.1.85
   H(+) + trans-Tetradec-2-enoyl-[acp] + NADPH <=> NADP(+) + myristoyl-[acyl-carrier protein]  (intracellular)
   Genes: BDI_1603 or BDI_3383
   KEGG R04967

20. Tetradecanoyl-[acyl-carrier protein]:malonyl-CoA C-acyltransferase(decarboxylating, oxoacyl- and enoyl-reducing) (MNXR1831_i), EC 1.3.1.9, 2.3.1.86
   H(+) + NADH(2-) + trans-Tetradec-2-enoyl-[acp] <=> myristoyl-[acyl-carrier protein] + NAD(+)  (intracellular)
   Genes: BDI_1603 or BDI_3383
   KEGG R04966

21. Tetradecanoyl-[acyl-carrier protein]:malonyl-[acyl-carrier-protein] C-acyltransferase (decarboxylating) (MNXR36129_i), EC 2.3.1.179, 2.3.1.180, 2.3.1.41, 2.3.1.85, 2.3.1.86
   CO(2) + 3-oxopalmitoyl-[acyl-carrier protein] + holo-[acyl-carrier protein] <=> carboxyacetyl-[acyl-carrier protein] + myristoyl-[acyl-carrier protein]  (intracellular)
   Genes: BDI_2827
   KEGG R04968

22. Acyl-[acyl-carrier-protein]:malonyl-[acyl-carrier-protein] C-acyltransferase (decarboxylating) (MNXR36022_i), EC 2.3.1.179, 2.3.1.180, 2.3.1.41, 2.3.1.85, 2.3.1.86
   acetyl-[acyl-carrier protein] + carboxyacetyl-[acyl-carrier protein] <=> acetoacetyl-[acyl-carrier protein] + CO(2) + holo-[acyl-carrier protein]  (intracellular)
   Genes: BDI_0567 or BDI_2436 or BDI_3631 or BDI_2827
   KEGG R04355

23. acetyl-CoA:[acyl-carrier-protein] S-acetyltransferase (MNXR35617_i), EC 2.3.1.179, 2.3.1.180, 2.3.1.38, 2.3.1.41, 2.3.1.85, 2.3.1.86
   CoA + acetyl-[acyl-carrier protein] <=> acetyl-CoA(4-) + holo-[acyl-carrier protein]  (intracellular)
   Genes: BDI_0567 or BDI_2436 or BDI_3631 or MetaCyc_GCNH_2766_MONOMER
   KEGG R01624

24. dodecanoyl-[acyl-carrier-protein]:malonyl-[acyl-carrier-protein] C-acyltransferase (decarboxylating) (MNXR54913_i), EC 2.3.1.179, 2.3.1.180, 2.3.1.41, 2.3.1.85, 2.3.1.86
   CO(2) + 3-Oxotetradecanoyl-[acp] + holo-[acyl-carrier protein] <=> carboxyacetyl-[acyl-carrier protein] + a dodecanoyl-[acp]  (intracellular)
   Genes: BDI_2827
   KEGG R04726

25. Dodecanoyl-[acyl-carrier protein]:malonyl-CoA C-acyltransferase(decarboxylating, oxoacyl- and enoyl-reducing) (MNXR55308_i), EC 1.3.1.9, 2.3.1.86
   H(+) + NADH(2-) + trans-Dodec-2-enoyl-[acp] <=> a dodecanoyl-[acp] + NAD(+)  (intracellular)
   Genes: BDI_1603 or BDI_3383
   KEGG R04724

26. Dodecanoyl-[acyl-carrier protein]: malonyl-CoA C-acyltransferase(decarboxylating, oxoacyl- and enoyl-reducing and thioester-hydrolysing) (MNXR55309_i), EC 1.3.1.10, 2.3.1.85
   H(+) + trans-Dodec-2-enoyl-[acp] + NADPH <=> NADP(+) + a dodecanoyl-[acp]  (intracellular)
   Genes: BDI_1603 or BDI_3383
   KEGG R04725

27. Dodecanoyl-[acyl-carrier-protein] hydrolase (MNXR36855_i), EC 3.1.2.14, 3.1.2.21
   H2O + a dodecanoyl-[acp] <=> H(+) + laurate + holo-[acyl-carrier protein]  (intracellular)
   KEGG R04014

28. Decanoyl-[acyl-carrier protein]:malonyl-[acyl-carrier-protein] C-acyltransferase (decarboxylating) (MNXR36128_i), EC 2.3.1.179, 2.3.1.180, 2.3.1.41, 2.3.1.85, 2.3.1.86
   CO(2) + 3-Oxododecanoyl-[acp] + holo-[acyl-carrier protein] <=> decanoyl-[acyl-carrier protein] + carboxyacetyl-[acyl-carrier protein]  (intracellular)
   Genes: BDI_2827
   KEGG R04963

29. Decanoyl-[acyl-carrier protein]:malonyl-CoA C-acyltransferase(decarboxylating, oxoacyl- and enoyl-reducing) (MNXR1825_i), EC 1.3.1.9, 2.3.1.86
   H(+) + NADH(2-) + trans-Dec-2-enoyl-[acp] <=> decanoyl-[acyl-carrier protein] + NAD(+)  (intracellular)
   Genes: BDI_1603 or BDI_3383
   KEGG R04961

30. Decanoyl-[acyl-carrier protein]:malonyl-CoA C-acyltransferase(decarboxylating, oxoacyl- and enoyl-reducing and thioester-hydrolysing) (MNXR1826_i), EC 1.3.1.10, 2.3.1.85
   H(+) + trans-Dec-2-enoyl-[acp] + NADPH <=> decanoyl-[acyl-carrier protein] + NADP(+)  (intracellular)
   Genes: BDI_1603 or BDI_3383
   KEGG R04962

31. Octanoyl-[acyl-carrier protein]:malonyl-CoA C-acyltransferase(decarboxylating, oxoacyl- and enoyl-reducing and thioester-hydrolysing) (MNXR1848_i), EC 1.3.1.10, 2.3.1.85
   H(+) + trans-Oct-2-enoyl-[acp] + NADPH <=> NADP(+) + octanoyl-[acyl-carrier protein]  (intracellular)
   Genes: BDI_1603 or BDI_3383
   KEGG R04959

32. Hexanoyl-[acyl-carrier protein]:oxoacyl- and enoyl-reducing and thioester-hydrolysing) (MNXR1846_i), EC 1.3.1.10, 2.3.1.85
   H(+) + trans-Hex-2-enoyl-[acp] + NADPH <=> Hexanoyl-[acp] + NADP(+)  (intracellular)
   Genes: BDI_1603 or BDI_3383
   KEGG R04956

33. Hexanoyl-[acyl-carrier protein]:malonyl-CoA C-acyltransferase(decarboxylating, oxoacyl- and enoyl-reducing) (MNXR1845_i), EC 1.3.1.9, 2.3.1.86
   H(+) + NADH(2-) + trans-Hex-2-enoyl-[acp] <=> Hexanoyl-[acp] + NAD(+)  (intracellular)
   Genes: BDI_1603 or BDI_3383
   KEGG R04955

34. hexanoyl-[acyl-carrier protein]:malonyl-[acyl-carrier-protein] C-acyltransferase (decarboxylating) (MNXR36126_i), EC 2.3.1.179, 2.3.1.180, 2.3.1.41, 2.3.1.85, 2.3.1.86
   CO(2) + 3-Oxooctanoyl-[acp] + holo-[acyl-carrier protein] <=> carboxyacetyl-[acyl-carrier protein] + Hexanoyl-[acp]  (intracellular)
   Genes: BDI_2827
   KEGG R04957

35. Octanoyl-[acyl-carrier protein]:malonyl-[acyl-carrier-protein] C-acyltransferase (decarboxylating) (MNXR36127_i), EC 2.3.1.179, 2.3.1.180, 2.3.1.41, 2.3.1.85, 2.3.1.86
   CO(2) + 3-Oxodecanoyl-[acp] + holo-[acyl-carrier protein] <=> carboxyacetyl-[acyl-carrier protein] + octanoyl-[acyl-carrier protein]  (intracellular)
   Genes: BDI_2827
   KEGG R04960

36. butyryl-[acyl-carrier protein]:malonyl-[acyl-carrier-protein] C-acyltransferase (decarboxylating) (MNXR36125_i), EC 2.3.1.179, 2.3.1.180, 2.3.1.41, 2.3.1.85, 2.3.1.86
   CO(2) + 3-Oxohexanoyl-[acp] + holo-[acyl-carrier protein] <=> carboxyacetyl-[acyl-carrier protein] + Butyryl-[acp]  (intracellular)
   Genes: BDI_2827
   KEGG R04952

37. Butyryl-[acyl-carrier protein]:malonyl-CoA C-acyltransferase(decarboxylating, oxoacyl- and enoyl-reducing) (MNXR1843_i), EC 1.3.1.9, 2.3.1.86
   H(+) + NADH(2-) + But-2-enoyl-[acyl-carrier protein] <=> Butyryl-[acp] + NAD(+)  (intracellular)
   Genes: BDI_1603 or BDI_3383
   KEGG R04429

38. Butyryl-[acyl-carrier protein]:malonyl-CoA C-acyltransferase(decarboxylating, oxoacyl- and enoyl-reducing and thioester-hydrolysing) (MNXR1844_i), EC 1.3.1.10
   H(+) + But-2-enoyl-[acyl-carrier protein] + NADPH <=> Butyryl-[acp] + NADP(+)  (intracellular)
   Genes: BDI_1603 or BDI_3383
   KEGG R04430

39. Octanoyl-[acyl-carrier protein]:malonyl-CoA C-acyltransferase(decarboxylating, oxoacyl- and enoyl-reducing) (MNXR1847_i), EC 1.3.1.9, 2.3.1.86
   H(+) + NADH(2-) + trans-Oct-2-enoyl-[acp] <=> NAD(+) + octanoyl-[acyl-carrier protein]  (intracellular)
   Genes: BDI_1603 or BDI_3383
   KEGG R04958

40. R07765 (MNXR1839_i), EC 1.3.1.93
   H(+) + NADH(2-) + (2E)-Octadecenoyl-[acp] <=> Octadecanoyl-[acyl-carrier protein] + NAD(+)  (intracellular)
   Genes: BDI_3383 or BDI_1603
   KEGG R07765

41. Malonyl-CoA:[acyl-carrier-protein] S-malonyltransferase (MNXR35619_i), EC 2.3.1.0, 2.3.1.39, 2.3.1.85, 2.3.1.86
   CoA + carboxyacetyl-[acyl-carrier protein] <=> malonyl-CoA(5-) + holo-[acyl-carrier protein]  (intracellular)
   Genes: BDI_1760
   KEGG R01626

42. Acetyl-CoA:carbon-dioxide ligase (ADP-forming) (MNXR358_i), EC 6.4.1.2
   H(+) + malonyl-CoA(5-) + ADP + phosphate <=> acetyl-CoA(4-) + ATP + bicarbonate  (intracellular)
   Genes: BDI_0076
   KEGG R00742

43. Palmitate:CoA ligase (AMP-forming) (MNXR2003_i), EC 6.2.1.12, 6.2.1.3
   diphosphate(3-) + AMP + palmitoyl-CoA <=> palmitate + CoA + ATP  (intracellular)
   Genes: BDI_0051 or BDI_0527 or BDI_0615 or BDI_2754 or MetaCyc_GCNH_51_MONOMER or MetaCyc_GCNH_527_MONOMER or MetaCyc_GCNH_615_MONOMER or MetaCyc_GCNH_2748_MONOMER
   KEGG R01280

Genes: BDI_1603, BDI_3383, BDI_2827, BDI_0189, BDI_0570, BDI_1496, BDI_0567, BDI_2436, BDI_3631, MetaCyc_GCNH_2766_MONOMER, BDI_2105, BDI_1760, BDI_0076, BDI_0051, BDI_0527, BDI_0615, BDI_2754, MetaCyc_GCNH_51_MONOMER, MetaCyc_GCNH_527_MONOMER, MetaCyc_GCNH_615_MONOMER, MetaCyc_GCNH_2748_MONOMER